Tryptophan metabolism in Pseudomonas aeruginosa 152504
Subsystem of AGORA2 Pseudomonas aeruginosa 152504, a genome-scale metabolic model of Pseudomonas aeruginosa 152504, version 2.01. It holds 12 reactions and 29 genes.
Reactions are grouped by the subsystem they have in other AGORA2 strains.

reaction | equation | compartment | EC | gene rule | PMID
ACACT1r: Acetyl Coenzyme A C-Acetyltransferase | 2 Acetyl-CoA ⇌ Acetoacetyl-CoA + CoA | cytoplasm | 2.3.1.9 | PA15_RS03130 or PA15_RS05815 or PA15_RS27135 or PA15_RS03505 or PA15_RS28655 or PA15_RS23285 or PA15_RS00465 or PA15_RS01445 or PA15_RS08155 or PA15_RS03130 or PA15_RS27135 or PA15_RS05815 or PA15_RS06410 or PA15_RS03505 or PA15_RS11995 or PA15_RS23285 or PA15_RS00465 or PA15_RS08155 or PA15_RS01445 | -
ANS: anthranilate synthase | chorismate + L-glutamine → anthranilate + L-glutamate + H+ + Pyruvate | cytoplasm | 4.1.3.27 | 983919.3.71_1.peg or 983919.3.72_2.peg or 983919.3.761_1.peg or 983919.3.783_2.peg | -
ANPRT: anthranilate phosphoribosyltransferase | anthranilate + 5-Phospho-alpha-D-ribose 1-diphosphate → Diphosphate + N-(5-Phospho-D-ribosyl)anthranilate | cytoplasm | 2.4.2.18 | 983919.3.784_5.peg | -
PRAI: phosphoribosylanthranilate isomerase | N-(5-Phospho-D-ribosyl)anthranilate ⇌ 1-(2-Carboxyphenylamino)-1-deoxy-D-ribulose 5-phosphate | cytoplasm | 5.3.1.24 | 983919.3.6017_6.peg | -
IGPS: indole-3-glycerol-phosphate synthase | 1-(2-Carboxyphenylamino)-1-deoxy-D-ribulose 5-phosphate + H+ → C-(3-Indolyl)-glycerol 3-phosphate + CO2 + H2O | cytoplasm | 4.1.1.48 | 983919.3.785_9.peg | -
TRPS1: tryptophan synthase (indoleglycerol phosphate) | C-(3-Indolyl)-glycerol 3-phosphate + L-serine → Glyceraldehyde 3-phosphate + H2O + L-tryptophan | cytoplasm | 4.2.1.20 | 983919.3.4792_11.peg or 983919.3.4793_10.peg | -
TRPS3r: (1S,2R)-1-C-(indol-3-yl)glycerol 3-phosphate | C-(3-Indolyl)-glycerol 3-phosphate ⇌ Glyceraldehyde 3-phosphate + Indole | cytoplasm | 4.2.1.20 | PA15_RS22460 and PA15_RS22455 | -
TRPS2: tryptophan synthase (indole) | Indole + L-serine → H2O + L-tryptophan | cytoplasm | 4.2.1.122, 4.2.1.20 | PA15_RS22460 and PA15_RS22455 | -
TRPO2: L-Tryptophan:Oxygen 2, 3-Oxidoreductase (Decyclizing) | O2 + L-tryptophan → N-formyl-L-kynurenine | cytoplasm | 1.13.11.11, 1.13.11.52 | PA15_RS00610 | -
FKYNH: N-Formyl-L-Kynurenine Amidohydrolase | N-formyl-L-kynurenine + H2O → L-kynurenine + Formate + H+ | cytoplasm | 3.5.1.9 | PA15_RS29045 | -
ANS2: anthranilate synthase 2 | chorismate + Ammonium → anthranilate + H2O + H+ + Pyruvate | cytoplasm | 4.1.3.27 | (PA15_RS12075 or PA15_RS14220) and (PA15_RS14335 or PA15_RS12080) | -
HKYNH: 3-Hydroxy-L-Kynurenine Hydrolase | H2O + 3-hydroxy-L-kynurenine → 3-hydroxyanthranilate + L-alanine | cytoplasm | 3.7.1.3 | PA15_RS29040 | -